AGORA2 Escherichia coli p0305293 8: genome-scale metabolic model of Escherichia coli p0305293 8 (version 2.01)
AGORA2 reconstructs the metabolism of human-associated microbes: drafts from KBase/ModelSEED refined with the DEMETER pipeline (Heinken et al. 2023, PMID 36658342).

The model has 3207 reactions, 2623 metabolites and 921 genes. Metabolites by compartment: cytosol 1513, extracellular space 555, periplasm 555.

Subsystems (reactions, genes):
- Transport, periplasmatic: 1144, 0
- Exchange/demand reaction: 577, 107
- Glycerophospholipid metabolism: 190, 28
- Drug metabolism: 185, 4
- Fatty acid synthesis: 127, 10
- Nucleotide interconversion: 77, 47
- Cell wall biosynthesis: 46, 24
- Reactions with no subsystem: 36, 11
- Arginine and proline metabolism: 35, 30
- Glycolysis/gluconeogenesis: 33, 42
- Lipopolysaccharide biosynthesis: 30, 22
- Valine, leucine, and isoleucine metabolism: 29, 28
- Ubiquinone and other terpenoid-quinone biosynthesis: 28, 18
- Pentose phosphate pathway: 28, 24
- Phenylalanine metabolism: 27, 28
- Citric acid cycle: 25, 34
- Pyruvate metabolism: 24, 35
- Folate metabolism: 24, 19
- Pyrimidine synthesis: 23, 18
- Glycine, serine, alanine, and threonine metabolism: 22, 27
- Methionine and cysteine metabolism: 20, 21
- Vitamin B12 metabolism: 20, 11
- Starch and sucrose metabolism: 20, 14
- Peptide metabolism: 18, 8
- NAD metabolism: 18, 16
- Fructose and mannose metabolism: 18, 19
- Biotin metabolism: 17, 9
- Glyoxylate and dicarboxylate metabolism: 17, 24
- Tyrosine metabolism: 16, 16
- Pentose and glucuronate interconversions: 16, 15
- Terpenoid backbone biosynthesis: 16, 9
- Lysine metabolism: 15, 12
- Purine catabolism: 15, 16
- Thiamine metabolism: 14, 14
- Vitamin B2 metabolism: 14, 13
- Vitamin B6 metabolism: 13, 13
- Aminosugar metabolism: 13, 12
- Purine synthesis: 13, 12
- CoA synthesis: 12, 10
- Histidine metabolism: 12, 9
- Pyrimidine catabolism: 12, 7
- Propanoate metabolism: 11, 13
- Glutamate metabolism: 11, 18
- Tryptophan metabolism: 11, 12
- Galactose metabolism: 11, 11
- Fatty acid oxidation: 10, 7
- Alanine and aspartate metabolism: 10, 13
- Butanoate metabolism: 9, 8
- Heme synthesis: 9, 8
- Glutathione metabolism: 8, 14
- Sulfur metabolism: 8, 10
- Urea cycle: 7, 10
- Ascorbate and aldarate metabolism: 6, 4
- Nitrogen metabolism: 6, 3
- Unassigned: 5, 3
- Nucleotide salvage pathway: 4, 4
- Others: 4, 4
- Cholesterol metabolism: 4, 3
- Bile acid metabolism: 3, 0
- Tetrahydrobiopterin metabolism: 3, 2
- Plant polysaccharide degradation: 3, 1
- Inositol phosphate metabolism: 3, 1
- ROS detoxification: 3, 6
- Aminobenzoate degradation: 2, 2
- Beta-alanine metabolism: 2, 2
- Biosynthesis of siderophore group nonribosomal peptides: 2, 2
- Nucleotide sugar metabolism: 2, 6
- tRNA Charging: 2, 2
- Carbon fixation pathways in prokaryotes: 1, 2
- Benzoate degradation: 1, 0
- Transport, extracellular: 1, 0
- Heparan sulfate degradation: 1, 1
- Miscellaneous: 1, 2
- Squalene and cholesterol synthesis: 1, 1
- Oxidative phosphorylation: 1, 1
- Selenoamino acid metabolism: 1, 1
- Naphthalene degradation: 1, 1